EMBL GEMs Bacillus thuringiensis YBT 1518: Membrane bioenergetics
Organism: Bacillus thuringiensis YBT 1518
5 reactions and 15 genes.
The model file names no subsystems; reactions are grouped by the subsystem or pathway that their identifiers have in BiGG, VMH, KEGG or MetaCyc, so a group may be only a fragment of its pathway.

1. FMN reductase  NADPH dependent (FMNRy)
   FMN + H+ + NADPH => NADP+ + Flavin mononucleotide reduced  (cytosol)
   Genes: WP_001002379.1

2. Menaquinol oxidase  71 protons (CYTB_B2)
   2 H+ [cytosol] + 0.5 O2 [cytosol] + Menaquinol 7 [cytosol] => H2O [cytosol] + 2 H+ [extracellular space] + Menaquinone 7 [cytosol]
   Genes: (WP_000448869.1 and WP_000950083.1) or (WP_000544183.1 and WP_023523509.1)

3. NADH dehydrogenase  Menaquinone 7  no proton (NADH4)
   H+ + NADH + Menaquinone 7 => NAD+ + Menaquinol 7  (cytosol)
   Genes: WP_000043199.1 or WP_000682065.1 or WP_014894871.1

4. Menauinol oxidase  72 protons (CYTB_B3)
   4 H+ [cytosol] + 0.5 O2 [cytosol] + Menaquinol 7 [cytosol] => H2O [cytosol] + 4 H+ [extracellular space] + Menaquinone 7 [cytosol]
   Genes: WP_000068425.1 and WP_000729314.1 and WP_001176165.1 and WP_003269518.1

5. Nitrate reductase (NTR3B)
   2 H+ [cytosol] + Nitrate [cytosol] + Menaquinol 7 [cytosol] => H2O [cytosol] + Nitrite [cytosol] + 2 H+ [extracellular space] + Menaquinone 7 [cytosol]
   Genes: WP_023521776.1 and WP_023521777.1 and WP_023521778.1